Cardiolipin Biosynthesis CL(i-14:0/i-17:0/i-21:0/24:0) (PW550022)

Organism: Mus musculus
Category: Metabolic
Propagated by homology from PW477563

Description
Cardiolipin (CL) is an important component of the inner mitochondrial membrane where it constitutes about 20% of the total lipid composition. It is essential for the optimal function of numerous enzymes that are involved in mitochondrial energy metabolism (Wikipedia). Cardiolipin biosynthesis occurs mainly in the mitochondria, but there also exists an alternative synthesis route for CDP-diacylglycerol that takes place in the endoplasmic reticulum. This second route may supplement this pathway. All membrane-localized enzymes are coloured dark green in the image. First, dihydroxyacetone phosphate (or glycerone phosphate) from glycolysis is used by the cytosolic enzyme glycerol-3-phosphate dehydrogenase [NAD(+)] to synthesize sn-glycerol 3-phosphate. Second, the mitochondrial outer membrane enzyme glycerol-3-phosphate acyltransferase esterifies an acyl-group to the sn-1 position of sn-glycerol 3-phosphate to form 1-acyl-sn-glycerol 3-phosphate (lysophosphatidic acid or LPA). Third, the enzyme 1-acyl-sn-glycerol-3-phosphate acyltransferase converts LPA into phosphatidic acid (PA or 1,2-diacyl-sn-glycerol 3-phosphate) by esterifying an acyl-group to the sn-2 position of the glycerol backbone. PA is then transferred to the inner mitochondrial membrane to continue cardiolipin synthesis. Fourth, magnesium-dependent phosphatidate cytidylyltransferase catalyzes the conversion of PA into CDP-diacylglycerol. Fifth, CDP-diacylglycerol--glycerol-3-phosphate 3-phosphatidyltransferase synthesizes phosphatidylglycerophosphate (PGP). Sixth, phosphatidylglycerophosphatase and protein-tyrosine phosphatase dephosphorylates PGP to form phosphatidylglycerol (PG). Last, cardiolipin synthase catalyzes the synthesis of cardiolipin by transferring a phosphatidyl group from a second CDP-diacylglycerol to PG. It requires a divalent metal cation cofactor.

Reactions among these elements
1. Dihydroxyacetone phosphate + NADH => Glycerol 3-phosphate + NAD; catalysed by Glycerol-3-phosphate dehydrogenase [NAD(+)], cytoplasmic (Gpd1)
2. Isotetradecanoyl-CoA + Glycerol 3-phosphate => Coenzyme A + LysoPA(i-14:0/0:0); catalysed by Glycerol-3-phosphate acyltransferase
3. LysoPA(i-14:0/0:0) + Isoheptadecanoyl-CoA => PA(i-14:0/i-17:0) + Coenzyme A; catalysed by 1-Acyl-sn-glycerol-3-phosphate acyltransferase epsilon
4. Cytidine triphosphate + PA(i-14:0/i-17:0) => Pyrophosphate + CDP-DG(i-14:0/i-17:0); catalysed by Phosphatidate cytidylyltransferase 2
5. CDP-DG(i-14:0/i-17:0) + Glycerol 3-phosphate => PGP(i-14:0/i-17:0) + Cytidine monophosphate; catalysed by CDP-diacylglycerol--glycerol-3-phosphate 3-phosphatidyltransferase, mitochondrial

Proteins
Glycerol-3-phosphate dehydrogenase [NAD(+)], cytoplasmic (Gpd1, P13707); Glycerol-3-phosphate dehydrogenase [NAD(+)], cytoplasmic (Gpd1, Q5DTS5); 1-Acyl-sn-glycerol-3-phosphate acyltransferase epsilon (Agpat5, Q9D1E8); 1-acyl-sn-glycerol-3-phosphate acyltransferase epsilon (Agpat5, Q8CGN6); Phosphatidate cytidylyltransferase 2 (Cds2, Q99L43); Phosphatidate cytidylyltransferase 2 (Cds2, Q6NSU1); CDP-diacylglycerol--glycerol-3-phosphate 3-phosphatidyltransferase, mitochondrial (Pgs1, Q8BHF7); CDP-diacylglycerol--glycerol-3-phosphate 3-phosphatidyltransferase, mitochondrial (Pgs1, Q8R4R7); Phosphatidylglycerophosphatase and protein-tyrosine phosphatase 1 (Ptpmt1, Q66GT5); Phosphatidylglycerophosphatase and protein-tyrosine phosphatase 1 (Ptpmt1, Q9D622); Glycerol-3-phosphate acyltransferase; Cardiolipin synthase

Genes in the diagram
Gpam, Crls1

Metabolites
CDP-DG(i-14:0/i-17:0); Coenzyme A; Cytidine monophosphate; Cytidine triphosphate; Dihydroxyacetone phosphate; Glycerol 3-phosphate; Hydrogen Ion; Isoheptadecanoyl-CoA; Isotetradecanoyl-CoA; LysoPA(i-14:0/0:0); NAD; NADH; PA(i-14:0/i-17:0); PG(16:0/16:0); PGP(i-14:0/i-17:0); Phosphate; Pyrophosphate; Water